AGORA2 Salmonella enterica subsp enterica serovar Mbandaka str 2009K 0807: Nitrogen metabolism
Organism: Salmonella enterica subsp enterica serovar Mbandaka str 2009K 0807
4 reactions and 4 genes.

reaction | equation | compartment | EC | gene rule | PMID
HAMNOR: NADH:hydroxylamine oxidoreductase | Water + Nicotinamide adenine dinucleotide + Ammonium <=> 2 proton + Hydroxylamine + Nicotinamide adenine dinucleotide - reduced | cytosol | - | SEEM1958_RS15700 or WP_000458785.1 | -
NODOx: nitric oxide dioxygenase | Nicotinamide adenine dinucleotide - reduced + 2 Nitric oxide + 2 O2 => proton + Nicotinamide adenine dinucleotide + 2 Nitrate | cytosol | 1.14.12.17 | 1235459.3.4306_87.peg | -
NODOy: nitric oxide dioxygenase | Nicotinamide adenine dinucleotide phosphate - reduced + 2 Nitric oxide + 2 O2 => proton + Nicotinamide adenine dinucleotide phosphate + 2 Nitrate | cytosol | 1.14.12.17 | 1235459.3.4306_87.peg | -
UGLYCH: Ureidoglycolate hydrolase | Water + 2 proton + (-)-Ureidoglycolate => Carbon dioxide + glyoxylate + 2 Ammonium | cytosol | 3.5.3.19 | SEEM1958_RS17605 | -